Oxidative Phosphorylation in Buchnera aphidicola BCc
Subsystem of EMBL GEMs Buchnera aphidicola BCc, a genome-scale metabolic model of Buchnera aphidicola BCc. It holds 6 reactions and 2 genes.
The model file names no subsystems; reactions are grouped by the subsystem or pathway that their identifiers have in BiGG, VMH, KEGG or MetaCyc, so a group may be only a fragment of its pathway.

1. Hydrogenase (Demethylmenaquinone-8: 2 protons) (periplasm) (HYD3pp), EC 1.18.99.1
   2-Demethylmenaquinone 8 [cytosol] + 2 H+ [cytosol] + H2 [cytosol] → 2-Demethylmenaquinol 8 [cytosol] + 2 H+ [periplasm]

2. NAD(P) transhydrogenase (THD2), EC 1.6.1.1
   Nicotinamide adenine dinucleotide - reduced [cytosol] + Nicotinamide adenine dinucleotide phosphate [cytosol] + 2 H+ [extracellular space] → 2 H+ [cytosol] + Nicotinamide adenine dinucleotide [cytosol] + Nicotinamide adenine dinucleotide phosphate - reduced [cytosol]

3. Thioredoxin reductase (NADPH) (TRDR), EC 1.8.1.9
   H+ + Nicotinamide adenine dinucleotide phosphate - reduced + Oxidized thioredoxin → Nicotinamide adenine dinucleotide phosphate + Reduced thioredoxin  (cytosol)
   Genes: WP_011672585.1 or (WP_011672585.1 and WP_011672752.1)

4. Cytochrome b6/f complex periplasm (CBFCpp)
   2 H+ [cytosol] + 2 Plastocyanin(Cu2+) [periplasm] + Plastoquinol [periplasm] → 4 H+ [periplasm] + 2 Plastocyanin(Cu+) [periplasm] + Plastoquinone [periplasm]

5. Cytochrome c oxidase, synechocystis (2 protons periplasm) (CYO1b2pp_syn)
   4 H+ [cytosol] + 0.5 O2 [periplasm] + 2 Plastocyanin(Cu+) [periplasm] → 2 H+ [periplasm] + H2O [periplasm] + 2 Plastocyanin(Cu2+) [periplasm]

6. NAD(P)H dehydrogenase (plastoquinone-8 & 3 protons) (periplasm) (NDH1_1p)
   4 H+ [cytosol] + Nicotinamide adenine dinucleotide phosphate - reduced [cytosol] + Plastoquinone [periplasm] → Nicotinamide adenine dinucleotide phosphate [cytosol] + 3 H+ [periplasm] + Plastoquinol [periplasm]